AGORA2 Bacillus pumilus TUAT1, a genome-scale metabolic model of Bacillus pumilus TUAT1: subsystems with one or two reactions

Polycyclic aromatic hydrocarbon degradation
- 1-Hydroxy-2-naphthoate + 2 H+ + NADH + O2 => 1,2-Naphthalenediol + CO2 + H2O + NAD+ in the cytosol. Salicylate hydroxylase (EC 1.14.13.1), encoded by Bacillus_pumilus_TUAT1__.RAST.CDS.838.
- H+ + NADH + O2 + Salicylic acid, o-Hydroxybenzoic acid => Catechol + CO2 + H2O + NAD+ in the cytosol. salicylate,NADH:oxygen oxidoreductase (1-hydroxylating, decarboxylating) (EC 1.14.13.1), encoded by Bacillus_pumilus_TUAT1__.RAST.CDS.838.

Benzoate degradation
- 2-Hydroxymuconate <=> 4-Oxalocrotonate in the cytosol. 4-oxalocrotonate tautomerase (EC 5.3.2.6), encoded by Bacillus_pumilus_TUAT1__.RAST.CDS.3529.

Carbon fixation pathways in prokaryotes
- 3-hydroxypropanoyl-CoA(4-) <=> H2O + acryloyl-CoA(4-) in the cytosol. 3-Hydroxypropionyl-CoA hydro-lyase, encoded by Bacillus_pumilus_TUAT1__.RAST.CDS.972 or Bacillus_pumilus_TUAT1__.RAST.CDS.2662 or Bacillus_pumilus_TUAT1__.RAST.CDS.1844.

Aminobenzoate degradation
- 4-nitrophenyl phosphate(2-) + H2O => H+ + phosphate + 4-Hydroxynitrobenzene, p-Nitrophenol in the cytosol. 4-Nitrophenyl phosphate phosphohydrolase (EC 3.1.3.1, 3.1.3.2, 3.1.3.41), encoded by Bacillus_pumilus_TUAT1__.RAST.CDS.931.
- Benzamide + H2O => benzoate + Ammonium in the cytosol. Acylamide aminohydrolase (EC 3.5.1.4), encoded by Bacillus_pumilus_TUAT1__.RAST.CDS.357.

Nucleotide sugar metabolism
- dTTP + D-Glucose 1-phosphate + H+ => dTDP-glucose(2-) + Diphosphate in the cytosol. Glucose-1-Phosphate Thymidylyltransferase (EC 2.7.7.24), encoded by Bacillus_pumilus_TUAT1__.RAST.CDS.3577.
- dTDP-glucose(2-) => dTDP-4-dehydro-6-deoxy-alpha-D-glucose(2-) + H2O in the cytosol. DTDPglucose 4, 6-Dehydratase (EC 4.2.1.46), encoded by Bacillus_pumilus_TUAT1__.RAST.CDS.3576.

tRNA Charging
- L-Glutamyl-tRNA(Glu) + H+ + NADPH => L-Glutamate 1-semialdehyde + NADP+ + tRNA (Glu) in the cytosol. glutamyl-tRNA reductase (EC 1.2.1.70), encoded by Bacillus_pumilus_TUAT1__.RAST.CDS.2554.
- ATP + L-glutamate + tRNA (Glu) => AMP + L-Glutamyl-tRNA(Glu) + Diphosphate in the cytosol. Glutamyl-tRNA synthetase (EC 6.1.1.17), encoded by Bacillus_pumilus_TUAT1__.RAST.CDS.96.

Miscellaneous
- CO2 + H2O <=> H+ + Bicarbonate in the cytosol. Carboxylic Acid Dissociation (EC 4.2.1.1), encoded by Bacillus_pumilus_TUAT1__.RAST.CDS.3257 or Bacillus_pumilus_TUAT1__.RAST.CDS.2865.

Squalene and cholesterol synthesis
- Isopentenyl diphosphate <=> Dimethylallyl diphosphate in the cytosol. Isopentenyl-Diphosphate D-Isomerase (EC 5.3.3.2), encoded by Bacillus_pumilus_TUAT1__.RAST.CDS.2093.

Nitrogen metabolism
- NADH + 2 Nitric oxide + 2 O2 => H+ + NAD+ + 2 Nitrate in the cytosol. nitric oxide dioxygenase (EC 1.14.12.17), encoded by Bacillus_pumilus_TUAT1__.RAST.CDS.929.
- NADPH + 2 Nitric oxide + 2 O2 => H+ + NADP+ + 2 Nitrate in the cytosol. nitric oxide dioxygenase (EC 1.14.12.17), encoded by Bacillus_pumilus_TUAT1__.RAST.CDS.929.

Oxidative phosphorylation
- H2O + Diphosphate => H+ + 2 phosphate in the cytosol. Inorganic Diphosphatase (EC 3.6.1.1), encoded by Bacillus_pumilus_TUAT1__.RAST.CDS.3855.

Lipoate metabolism
- ATP + Lipoate <=> lipoyl-AMP(1-) + Diphosphate in the cytosol. RE1944 (EC 2.3.1.65), encoded by Bacillus_pumilus_TUAT1__.RAST.CDS.1009.

Biosynthesis of siderophore group nonribosomal peptides
- Isochorismate => Pyruvate + Salicylic acid, o-Hydroxybenzoic acid in the cytosol. Isochorismate pyruvate-lyase (salicylate-forming) (EC 4.1.99.-), encoded by Bacillus_pumilus_TUAT1__.RAST.CDS.1334.

Lipopolysaccharide biosynthesis
- dTDP-4-dehydro-6-deoxy-L-mannose(2-) + H+ + NADPH <=> dTDP-L-rhamnose + NADP+ in the cytosol. dTDP-4-dehydrorhamnose reductase, reversible (EC 1.1.1.133), encoded by Bacillus_pumilus_TUAT1__.RAST.CDS.3575 or Bacillus_pumilus_TUAT1__.RAST.CDS.3574.